# Cardiolipin Biosynthesis CL(a-13:0/i-15:0/a-25:0/i-19:0) (SMP0046325, PW047231)

Organism: Homo sapiens
Category: Disease

## Description
Cardiolipin (CL) is an important component of the inner mitochondrial membrane where it constitutes about 20% of the total lipid composition. It is essential for the optimal function of numerous enzymes that are involved in mitochondrial energy metabolism. (Wikipedia) Cardiolipin biosynthesis occurs mainly in the mitochondria, but there also exists an alternative synthesis route for CDP-diacylglycerol that takes place in the endoplasmic reticulum. This second route may supplement this pathway. All membrane-localized enzymes are coloured dark green in the image. First, dihydroxyacetone phosphate (or glycerone phosphate) from glycolysis is used by the cytosolic enzyme glycerol-3-phosphate dehydrogenase [NAD(+)] to synthesize sn-glycerol 3-phosphate. Second, the mitochondrial outer membrane enzyme glycerol-3-phosphate acyltransferase esterifies an acyl-group to the sn-1 position of sn-glycerol 3-phosphate to form 1-acyl-sn-glycerol 3-phosphate (lysophosphatidic acid or LPA). Third, the enzyme 1-acyl-sn-glycerol-3-phosphate acyltransferase converts LPA into phosphatidic acid (PA or 1,2-diacyl-sn-glycerol 3-phosphate) by esterifying an acyl-group to the sn-2 position of the glycerol backbone. PA is then transferred to the inner mitochondrial membrane to continue cardiolipin synthesis. Fourth, magnesium-dependent phosphatidate cytidylyltransferase catalyzes the conversion of PA into CDP-diacylglycerol. Fifth, CDP-diacylglycerol--glycerol-3-phosphate 3-phosphatidyltransferase synthesizes phosphatidylglycerophosphate (PGP). Sixth, phosphatidylglycerophosphatase and protein-tyrosine phosphatase dephosphorylates PGP to form phosphatidylglycerol (PG). Last, cardiolipin synthase catalyzes the synthesis of cardiolipin by transferring a phosphatidyl group from a second CDP-diacylglycerol to PG. It requires a divalent metal cation cofactor. Newly synthesized cardiolipins undergo remodeling, a process carried out by the enzyme tafazzin. A mutated tafazzin gene disrupts this post-synthetic remodeling and causes Barth syndrome (BTHS), an X-linked human disease (PMID: 16973164). BTHS patients seem to lack acyl specificity and consequently, many potential cardiolipin species can exist (PMID: 16226238).

## Reactions
1. NADH + Dihydroxyacetone phosphate + Hydrogen Ion => NAD + Glycerol 3-phosphate; catalyst: Glycerol-3-phosphate dehydrogenase [NAD(+)], cytoplasmic (GPD1)
2. Anteisotridecanoyl-CoA + Glycerol 3-phosphate => Coenzyme A + LPA(a-13:0/0:0); catalyst: Glycerol-3-phosphate acyltransferase 1, mitochondrial (GPAM)
3. Isopentadecanoyl-CoA + LPA(a-13:0/0:0) => Coenzyme A + PA(a-13:0/i-15:0); catalyst: 1-acyl-sn-glycerol-3-phosphate acyltransferase epsilon (AGPAT5)
4. Cytidine triphosphate + PA(a-13:0/i-15:0) => CDP-DG(a-13:0/i-15:0) + Pyrophosphate; catalyst: Phosphatidate cytidylyltransferase 2 (CDS2); EC 2.7.7.41
5. CDP-DG(a-13:0/i-15:0) + Glycerol 3-phosphate => Cytidine monophosphate + PGP(a-13:0/i-15:0); catalyst: CDP-diacylglycerol--glycerol-3-phosphate 3-phosphatidyltransferase, mitochondrial (PGS1); EC 2.7.8.5
6. Water + PGP(a-13:0/i-15:0) => PG(a-13:0/i-15:0) + Phosphate; catalyst: Phosphatidylglycerophosphatase and protein-tyrosine phosphatase 1 (PTPMT1)
7. PG(a-13:0/i-15:0) + CDP-DG(a-25:0/i-19:0) => Cytidine monophosphate + CL(a-13:0/i-15:0/a-25:0/i-19:0); catalyst: Cardiolipin synthase (CRLS1)

## Linked pathways
Glycolysis via Dihydroxyacetone phosphate

## Proteins
Phosphatidate cytidylyltransferase 2 (CDS2, O95674); Cardiolipin synthase (CRLS1, Q9UJA2); CDP-diacylglycerol--glycerol-3-phosphate 3-phosphatidyltransferase, mitochondrial (PGS1, Q32NB8); Glycerol-3-phosphate acyltransferase 1, mitochondrial (GPAM, Q9HCL2); Glycerol-3-phosphate dehydrogenase [NAD(+)], cytoplasmic (GPD1, P21695); Phosphatidylglycerophosphatase and protein-tyrosine phosphatase 1 (PTPMT1, Q8WUK0); 1-acyl-sn-glycerol-3-phosphate acyltransferase epsilon (AGPAT5, Q9NUQ2)

## Metabolites
Anteisotridecanoyl-CoA; CDP-DG(a-13:0/i-15:0); CDP-DG(a-25:0/i-19:0); CL(a-13:0/i-15:0/a-25:0/i-19:0); Coenzyme A; Cytidine monophosphate; Cytidine triphosphate; Dihydroxyacetone phosphate; Glycerol 3-phosphate; Hydrogen Ion; Isopentadecanoyl-CoA; LPA(a-13:0/0:0); NAD; NADH; PA(a-13:0/i-15:0); PG(a-13:0/i-15:0); PGP(a-13:0/i-15:0); Phosphate; Pyrophosphate; Water

## References
PMID 16678169, PMID 21173190, PMID 22409430, PMID 18238778, PMID 16460752, PMID 24549054, PMID 7772607, PMID 14702039, PMID 17974005